Lactobacillus gallinarum strain HFD4 (Tjmoutinho/Lactobacillus): Glycerophospholipid metabolism
Organism: Lactobacillus gallinarum
9 reactions and 10 genes.
The model file names no subsystems; reactions are grouped by the subsystem or pathway that their identifiers have in BiGG, VMH, KEGG or MetaCyc, so a group may be only a fragment of its pathway.

1. sn-Glycero-3-phosphocholine glycerophosphohydrolase (rxn00758_c), EC 3.1.4.2, 3.1.4.46
   H2O + Glycerophosphocholine -> H+ + Glycerol-3-phosphate + Choline  (cytosol)
   Genes: 52242_._4_._peg_._1161 or 52242_._4_._peg_._129 or 52242_._4_._peg_._509 or 52242_._4_._peg_._541

2. sn-Glycerol-3-phosphate:NADP+ 2-oxidoreductase (rxn00612_c), EC 1.1.1.94
   NADP + Glycerol-3-phosphate <-> NADPH + H+ + Glycerone-phosphate  (cytosol)
   Genes: 52242_._4_._peg_._1371 or 52242_._4_._peg_._1371

3. sn-Glycerol-3-phosphate:NAD+ 2-oxidoreductase (rxn00611_c), EC 1.1.1.8, 1.1.1.94
   NAD + Glycerol-3-phosphate <-> NADH + H+ + Glycerone-phosphate  (cytosol)
   Genes: 52242_._4_._peg_._1371 or 52242_._4_._peg_._1371

4. Acyl-CoA:glycerone-phosphate O-acyltransferase (rxn05919_c), EC 2.3.1.42
   Glycerone-phosphate + Acyl-CoA <-> CoA + Acylglycerone phosphate  (cytosol)
   Genes: 52242_._4_._peg_._2228

5. CTP:sn-glycerol-3-phosphate cytidylyltransferase (rxn00621_c), EC 2.7.7.39
   CTP + Glycerol-3-phosphate <-> PPi + CDPglycerol  (cytosol)
   Genes: 52242_._4_._peg_._1175

6. ATP:choline phosphotransferase (rxn00751_c), EC 2.7.1.32
   ATP + Choline <-> ADP + H+ + Phosphocholine  (cytosol)
   Genes: 52242_._4_._peg_._2073

7. CTP:ethanolamine-phosphate cytidylyltransferase (rxn01479_c), EC 2.7.7.14
   CTP + Phosphoethanolamine <-> PPi + CDPethanolamine  (cytosol)
   Genes: 52242_._4_._peg_._2559

8. sn-Glycero-3-phosphoethanolamine glycerophosphohydrolase (rxn01073_c), EC 3.1.4.2, 3.1.4.46
   H2O + Glycerophosphoethanolamine -> H+ + Glycerol-3-phosphate + Aminoethanol  (cytosol)
   Genes: 52242_._4_._peg_._1161 or 52242_._4_._peg_._129 or 52242_._4_._peg_._509 or 52242_._4_._peg_._541

9. ethanolamine ammonia-lyase (acetaldehyde-forming) (rxn00539_c), EC 4.3.1.7
   Aminoethanol -> NH3 + Acetaldehyde  (cytosol)
   Genes: 52242_._4_._peg_._818

Genes: 52242_._4_._peg_._818, 52242_._4_._peg_._1371, 52242_._4_._peg_._1161, 52242_._4_._peg_._129, 52242_._4_._peg_._509, 52242_._4_._peg_._541, 52242_._4_._peg_._2559, 52242_._4_._peg_._2073, 52242_._4_._peg_._2228, 52242_._4_._peg_._1175